One subsystem of Subdoligranulum variabile DSM 15176 (cgj-tang/MAMBO_MCMC_run), a genome-scale metabolic model of Subdoligranulum variabile DSM 15176: 4 reactions and 2 genes.
The model file names no subsystems; reactions are grouped by the subsystem or pathway that their identifiers have in BiGG, VMH, KEGG or MetaCyc, so a group may be only a fragment of its pathway.

- ATP + CoA + Hexadecanoate (n-C16:0) <=> AMP + Palmitoyl-CoA (n-C16:0CoA) + Diphosphate in the cytosol. fatty-acid--CoA ligase (hexadecanoate) (EC 6.2.1.3), encoded by 0000000.0.peg.1814 [g453] or 0000000.0.peg.4894 [g454].
- ATP + CoA + Hexadecenoate (n-C16:1) <=> AMP + Hexadecenoyl-CoA (n-C16:1CoA) + Diphosphate in the cytosol. fatty-acid--CoA ligase (hexadecenoate) (EC 3.1.2.14), encoded by 0000000.0.peg.1814 [g453] or 0000000.0.peg.4894 [g454].
- ATP + CoA + octadecanoate (n-C18:0) <=> AMP + Diphosphate + Stearoyl-CoA (n-C18:0CoA) in the cytosol. fatty-acid--CoA ligase (octadecanoate) (EC 6.2.1.3), encoded by 0000000.0.peg.1814 [g453] or 0000000.0.peg.4894 [g454].
- ATP + CoA + octadecenoate (n-C18:1) <=> AMP + Octadecenoyl-CoA (n-C18:1CoA) + Diphosphate in the cytosol. fatty-acid--CoA ligase (octadecenoate) (EC 6.2.1.3), encoded by 0000000.0.peg.1814 [g453] or 0000000.0.peg.4894 [g454].

Genes: 0000000.0.peg.1814, 0000000.0.peg.4894

Subsystem: Fatty acid activation